One subsystem of Prevotella_SEED_model (itsamit/BovineGut), a genome-scale metabolic model of an organism or community that the file does not name: 14 reactions and 20 genes.
The model file names no subsystems; reactions are grouped by the subsystem or pathway that their identifiers have in BiGG, VMH, KEGG or MetaCyc, so a group may be only a fragment of its pathway.

1. ATP:NAD+ 2'-phosphotransferase, EC 2.7.1.23
   ATP + NAD <=> NADP + ADP + H+  (cytosol_0)
   Genes: fig|6666666.670881.peg.2041

2. 2,6-dihydroxypseudooxynicotinehydrolase, EC 3.7.1.-, 3.7.1.19
   H2O + 2,6-Dihydroxypseudooxynicotine <=> H+ + 2,6-Dihydroxypyridine + 4-Methylaminobutyrate  (cytosol_0)
   Genes: fig|6666666.670881.peg.1149

3. L aspartate oxygen oxidoreductase, EC 1.4.3.16
   O2 + L-Aspartate => H2O2 + H+ + Iminoaspartate  (cytosol_0)
   Genes: fig|6666666.670881.peg.2099

4. glycerone phosphate iminosuccinate alkyltransferase cyclizing, EC 2.5.1.72
   Glycerone-phosphate + Iminoaspartate => 2 H2O + Phosphate + Quinolinate  (cytosol_0)
   Genes: fig|6666666.670881.peg.2648

5. Nicotinate nucleotide pyrophosphate phosphoribosyltransferase carboxylating, EC 2.4.2.19
   H+ + PRPP + Quinolinate => CO2 + PPi + Nicotinate ribonucleotide  (cytosol_0)
   Genes: fig|6666666.670881.peg.767 or fig|6666666.670881.peg.596

6. Nicotinate D-ribonucleotide phosphohydrolase, EC 3.1.3.5
   H2O + Nicotinate ribonucleotide <=> Phosphate + Nicotinate D-ribonucleoside  (cytosol_0)
   Genes: fig|6666666.670881.peg.2023 or fig|6666666.670881.peg.1379 or fig|6666666.670881.peg.1755 or fig|6666666.670881.peg.2024

7. Nicotinate D-ribonucleoside:orthophosphate ribosyltransferase, EC 2.4.2.1
   Phosphate + Nicotinate D-ribonucleoside <=> H+ + Niacin + Ribose 1-phosphate  (cytosol_0)
   Genes: fig|6666666.670881.peg.2109 or fig|6666666.670881.peg.718 or fig|6666666.670881.peg.310

8. N-Ribosylnicotinamide:orthophosphate ribosyltransferase, EC 2.4.2.1
   Phosphate + N-Ribosylnicotinamide <=> H+ + Nicotinamide + Ribose 1-phosphate  (cytosol_0)
   Genes: fig|6666666.670881.peg.2109 or fig|6666666.670881.peg.718 or fig|6666666.670881.peg.310

9. ATP:nicotinamide-nucleotide adenylyltransferase, EC 2.7.7.1, 2.7.7.18
   ATP + Nicotinate ribonucleotide <=> PPi + Deamido-NAD  (cytosol_0)
   Genes: fig|6666666.670881.peg.2664 or fig|6666666.670881.peg.1448 or fig|6666666.670881.peg.1865 or fig|6666666.670881.peg.440 or fig|6666666.670881.peg.2882 or fig|6666666.670881.peg.2664

10. Deamido-NAD+:L-glutamine amido-ligase (AMP-forming), EC 6.3.5.1
   H2O + ATP + L-Glutamine + Deamido-NAD => NAD + PPi + AMP + L-Glutamate + 2 H+  (cytosol_0)
   Genes: fig|6666666.670881.peg.843

11. deamido NAD plus ammonia ligase AMP forming, EC 6.3.1.5, 6.3.5.1
   ATP + NH3 + Deamido-NAD => NAD + PPi + AMP + 2 H+  (cytosol_0)
   Genes: fig|6666666.670881.peg.843

12. Nicotinamide ribonucleotide phosphohydrolase, EC 3.1.3.5
   H2O + Nicotinamide ribonucleotide => Phosphate + N-Ribosylnicotinamide  (cytosol_0)
   Genes: fig|6666666.670881.peg.2023 or fig|6666666.670881.peg.1755 or fig|6666666.670881.peg.1379 or fig|6666666.670881.peg.2024

13. ATP:N-ribosylnicotinamide 5'-phosphotransferase, EC 2.7.1.22
   ATP + N-Ribosylnicotinamide <=> ADP + H+ + Nicotinamide ribonucleotide  (cytosol_0)
   Genes: fig|6666666.670881.peg.2735

14. ATP:nicotinamide-nucleotide adenylyltransferase, EC 2.7.7.1, 2.7.7.18
   ATP + Nicotinamide ribonucleotide <=> NAD + PPi  (cytosol_0)
   Genes: fig|6666666.670881.peg.2882 or fig|6666666.670881.peg.440 or fig|6666666.670881.peg.1448 or fig|6666666.670881.peg.1865 or fig|6666666.670881.peg.2664

Genes: fig|6666666.670881.peg.2648, fig|6666666.670881.peg.2023, fig|6666666.670881.peg.1379, fig|6666666.670881.peg.1755, fig|6666666.670881.peg.2024, fig|6666666.670881.peg.843, fig|6666666.670881.peg.767, fig|6666666.670881.peg.596, fig|6666666.670881.peg.2664, fig|6666666.670881.peg.1448, fig|6666666.670881.peg.1865, fig|6666666.670881.peg.440, fig|6666666.670881.peg.2882, fig|6666666.670881.peg.2109, fig|6666666.670881.peg.718, fig|6666666.670881.peg.310, fig|6666666.670881.peg.2735, fig|6666666.670881.peg.2041, fig|6666666.670881.peg.1149, fig|6666666.670881.peg.2099

Subsystem: Nicotinate and nicotinamide metabolism